Cardiolipin Biosynthesis CL(15:0/i-15:0/i-17:0/25:0) (SMP0663555)

Organism: Rattus norvegicus
Category: Metabolite Pathway / Metabolic
Propagated by homology from SMP0223042

Summary
Cardiolipin (CL) is an important component of the inner mitochondrial membrane where it constitutes about 20% of the total lipid composition. It is essential for the optimal function of numerous enzymes that are involved in mitochondrial energy metabolism (Wikipedia). Cardiolipin biosynthesis occurs mainly in the mitochondria, but there also exists an alternative synthesis route for CDP-diacylglycerol that takes place in the endoplasmic reticulum. This second route may supplement this pathway. All membrane-localized enzymes are coloured dark green in the image. First, dihydroxyacetone phosphate (or glycerone phosphate) from glycolysis is used by the cytosolic enzyme glycerol-3-phosphate dehydrogenase [NAD(+)] to synthesize sn-glycerol 3-phosphate. Second, the mitochondrial outer membrane enzyme glycerol-3-phosphate acyltransferase esterifies an acyl-group to the sn-1 position of sn-glycerol 3-phosphate to form 1-acyl-sn-glycerol 3-phosphate (lysophosphatidic acid or LPA). Third, the enzyme 1-acyl-sn-glycerol-3-phosphate acyltransferase converts LPA into phosphatidic acid (PA or 1,2-diacyl-sn-glycerol 3-phosphate) by esterifying an acyl-group to the sn-2 position of the glycerol backbone. PA is then transferred to the inner mitochondrial membrane to continue cardiolipin synthesis. Fourth, magnesium-dependent phosphatidate cytidylyltransferase catalyzes the conversion of PA into CDP-diacylglycerol. Fifth, CDP-diacylglycerol--glycerol-3-phosphate 3-phosphatidyltransferase synthesizes phosphatidylglycerophosphate (PGP). Sixth, phosphatidylglycerophosphatase and protein-tyrosine phosphatase dephosphorylates PGP to form phosphatidylglycerol (PG). Last, cardiolipin synthase catalyzes the synthesis of cardiolipin by transferring a phosphatidyl group from a second CDP-diacylglycerol to PG. It requires a divalent metal cation cofactor.

References
PMID 15057822, PMID 22673903, PMID 15489334, PMID 15632090